Toluene degradation - Salmonella enterica subsp. enterica serovar Enteritidis OLF-SE1-1019-1
KEGG pathway senl00623
Organism: Salmonella enterica subsp. enterica serovar Enteritidis OLF-SE1-1019-1 (Prokaryotes > Bacteria > Enterobacteria > Salmonella)
Derived from the reference map by orthology, which does not show that the pathway is active here.
Class: Metabolism > Xenobiotics biodegradation and metabolism

Reactions:
- 3-Chloro-2-methyldienelactone => 3-Chloro-2-methylmaleylacetate. 3-Chloro-2-methyldienelactone + H2O <=> 3-Chloro-2-methylmaleylacetate (R09220, EC 3.1.1.45). Catalysed by carboxymethylenebutenolidase: IY59_19920.
- 2-Chloro-5-methyl-cis-dienelactone => 2-Chloro-5-methylmaleylacetate. 2-Chloro-5-methyl-cis-dienelactone + H2O <=> 2-Chloro-5-methylmaleylacetate (R09222, EC 3.1.1.45). Catalysed by carboxymethylenebutenolidase: IY59_19920.
